NAD phosphorylation and dephosphorylation in an organism or community that the file does not name
Subsystem of GCA_000026225.1 (dienerlab/2026_strain_course), a genome-scale metabolic model of an organism or community that the file does not name. It holds 15 reactions and 13 genes.

- ATP + NAD => H+ + ADP + NADP in the cytosol. ATP:NAD+ 2'-phosphotransferase (EC 2.7.1.23), encoded by CU928158_2_424.
- NAD + NADPH <=> NADH + NADP in the cytosol. NADPH:NAD+ oxidoreductase (B-specific) (EC 7.1.1.1), encoded by CU928158_2_1344 and CU928158_2_1345.
- H2O + NADP => Phosphate + NAD in the cytosol. NADP+ 2'-phosphohydrolase (EC 3.1.3.108), encoded by CU928158_2_1074 or CU928158_2_1214 or CU928158_2_1589 or CU928158_2_2508 or CU928158_2_2893 or CU928158_2_297 or CU928158_2_2985 or CU928158_2_3064 or CU928158_2_3789 or CU928158_2_3930.
- H2O + FMN => Phosphate + Riboflavin in the cytosol. Riboflavin-5-phosphate phosphohydrolase (acid optimum) (EC 3.1.3.2, 3.1.3.1), encoded by CU928158_2_1074 or CU928158_2_1214 or CU928158_2_1589 or CU928158_2_2508 or CU928158_2_2893 or CU928158_2_297 or CU928158_2_2985 or CU928158_2_3064 or CU928158_2_3789 or CU928158_2_3930.
- H2O + Glycerone-phosphate => Phosphate + Glycerone in the cytosol. Glycerone phosphate phosphohydrolase (alkaline optimum) (EC 3.1.3.1), encoded by CU928158_2_1074 or CU928158_2_1214 or CU928158_2_1589 or CU928158_2_2508 or CU928158_2_2893 or CU928158_2_297 or CU928158_2_2985 or CU928158_2_3064 or CU928158_2_3789 or CU928158_2_3930.
- H2O + Thiamine phosphate => Phosphate + Thiamin in the cytosol. thiamin monophosphate phosphohydrolase (EC 3.1.3.1), encoded by CU928158_2_1074 or CU928158_2_1214 or CU928158_2_1589 or CU928158_2_2508 or CU928158_2_2893 or CU928158_2_297 or CU928158_2_2985 or CU928158_2_3064 or CU928158_2_3789 or CU928158_2_3930.
- H2O + 4-Nitrophenyl phosphate => Phosphate + PNP in the cytosol. 4-Nitrophenyl phosphate phosphohydrolase (EC 3.1.3.1), encoded by CU928158_2_1074 or CU928158_2_1214 or CU928158_2_1589 or CU928158_2_2508 or CU928158_2_2893 or CU928158_2_297 or CU928158_2_2985 or CU928158_2_3064 or CU928158_2_3789 or CU928158_2_3930.
- 3 H2O + 7,8-Dihydroneopterin 3'-triphosphate => 3 Phosphate + 2 H+ + Dihydroneopterin in the cytosol. 2-Amino-4-hydroxy-6-(erythro-1,2,3-trihydroxypropyl) dihydropteridine triphosphate phosphohydrolase (alkaline optimum) (EC 3.1.3.1), encoded by CU928158_2_1074 or CU928158_2_1214 or CU928158_2_1589 or CU928158_2_2508 or CU928158_2_2893 or CU928158_2_297 or CU928158_2_2985 or CU928158_2_3064 or CU928158_2_3789 or CU928158_2_3930.
- NADH [cytosol] + NADP [cytosol] + 2 H+ [extracellular space] => 2 H+ [cytosol] + NAD [cytosol] + NADPH [cytosol]. NAD(P) transhydrogenase (periplasm) (EC 7.1.1.1), encoded by CU928158_2_1344 and CU928158_2_1345.
- NAD + GTP => H+ + NADP + GDP in the cytosol. NAD kinase (GTP) (EC 2.7.1.23), encoded by CU928158_2_424.
- NAD + dATP => H+ + NADP + dADP in the cytosol. NAD kinase (dATP) (EC 2.7.1.23), encoded by CU928158_2_424.
- NAD + dGTP => H+ + NADP + dGDP in the cytosol. NAD kinase (dGTP) (EC 2.7.1.23), encoded by CU928158_2_424.
- NAD + dCTP => H+ + NADP + dCDP in the cytosol. NAD kinase (dCTP) (EC 2.7.1.23), encoded by CU928158_2_424.
- NAD + TTP => H+ + NADP + dTDP in the cytosol. NAD kinase (dTTP) (EC 2.7.1.23), encoded by CU928158_2_424.
- H2O + ethylphosphate => Phosphate + Ethanol in the cytosol. alkaline phosphatase (EC 3.1.3.1), encoded by CU928158_2_1074 or CU928158_2_1214 or CU928158_2_1589 or CU928158_2_2508 or CU928158_2_2893 or CU928158_2_297 or CU928158_2_2985 or CU928158_2_3064 or CU928158_2_3789 or CU928158_2_3930.

Genes: CU928158_2_424, CU928158_2_1344, CU928158_2_1345, CU928158_2_1074, CU928158_2_1214, CU928158_2_1589, CU928158_2_2508, CU928158_2_2893, CU928158_2_297, CU928158_2_2985, CU928158_2_3064, CU928158_2_3789, CU928158_2_3930